Lysine degradation - Candidatus Portiera aleyrodidarum AD-CAI
KEGG pathway plc00310
Organism: Candidatus Portiera aleyrodidarum AD-CAI (Prokaryotes > Bacteria > other Gammaproteobacteria > Portiera)
The steps and any description are KEGG's general ones. This genome's genes are matched to them by orthology.
Class: Metabolism > Amino acid metabolism

Reactions
* [Dihydrolipoyllysine-residue succinyltransferase] S-glutaryldihydrolipoyllysine => Glutaryl-CoA. Glutaryl-CoA + Enzyme N6-(dihydrolipoyl)lysine <=> CoA + [Dihydrolipoyllysine-residue succinyltransferase] S-glutaryldihydrolipoyllysine (R02571, EC 2.3.1.61). Catalysed by 2-oxoglutarate dehydrogenase E2 component (dihydrolipoamide succinyltransferase): sucB (PAD_079).
* Enzyme N6-(dihydrolipoyl)lysine => Enzyme N6-(lipoyl)lysine. Enzyme N6-(dihydrolipoyl)lysine + NAD+ <=> Enzyme N6-(lipoyl)lysine + NADH + H+ (R07618, EC 1.8.1.4). Catalysed by dihydrolipoyl dehydrogenase: lpd (PAD_078).
